Pathway: Metabolic pathways - Pantoea anthophila (part 9 of 9)
KEGG pathway pano01100
Organism: Pantoea anthophila (Prokaryotes > Bacteria > Enterobacteria > Pantoea)
Genes are placed on KEGG's reference pathway by orthology. The organism may not use every step.
Only part of this genome's gene assignments is listed here.

Further reactions
  D-Glucosamine <=> D-Glucosamine 6-phosphate. ATP + D-Glucosamine <=> ADP + D-Glucosamine 6-phosphate (R01961, EC 2.7.1.8). Catalysed by glucosamine kinase: OJ965_19235.
  O-Acetyl-L-homoserine <=> L-Homocysteine. O-Acetyl-L-homoserine + Thiosulfate + Thioredoxin + H+ <=> L-Homocysteine + Sulfite + Thioredoxin disulfide + Acetate (R02026). Catalysed by cystathionine gamma-synthase: metB.
  Imidazole-4-acetaldehyde <=> Imidazole-4-acetate. Imidazole-4-acetaldehyde + NAD+ + H2O <=> Imidazole-4-acetate + NADH + H+ (R04065, EC 1.2.1.3). Catalysed by aldehyde dehydrogenase (NAD+): OJ965_09455.
  Mannitol <=> D-Mannitol 1-phosphate. D-Mannitol 1-phosphate + H2O <=> Mannitol + Orthophosphate (R02167, EC 3.1.3.22). Catalysed by mannitol-1-/sugar-/sorbitol-6-phosphatase: OJ965_08385; mannitol-1-/sugar-/sorbitol-6-/2-deoxyglucose-6-phosphatase: hxpB (OJ965_12820).
  D-Mannitol 1-phosphate <=> D-Fructose 6-phosphate. D-Mannitol 1-phosphate + NAD+ <=> D-Fructose 6-phosphate + NADH + H+ (R00758, EC 1.1.1.17). Catalysed by mannitol-1-phosphate 5-dehydrogenase: mtlD (OJ965_20425).
  Propane-1,2-diol <=> (S)-Lactaldehyde. Propane-1,2-diol + NAD+ <=> (S)-Lactaldehyde + NADH + H+ (R02257, EC 1.1.1.77). Catalysed by lactaldehyde reductase: fucO.
  (S)-Lactaldehyde <=> (S)-Lactate. (S)-Lactaldehyde + NAD+ + H2O <=> (S)-Lactate + NADH + H+ (R01446, EC 1.2.1.22). Catalysed by lactaldehyde dehydrogenase / glycolaldehyde dehydrogenase: aldA.
  (S)-Lactaldehyde <=> Methylglyoxal. (S)-Lactaldehyde + NAD+ <=> Methylglyoxal + NADH + H+ (R10715, EC 1.1.1.6). Catalysed by glycerol dehydrogenase: OJ965_10305.
  Arachidonate <=> Phosphatidylcholine. Phosphatidylcholine + H2O <=> 1-Acyl-sn-glycero-3-phosphocholine + Arachidonate (R01317, EC 3.1.1.4). Catalysed by phospholipase A1/A2: pldA.
  Nicotinamide-beta-riboside <=> Nicotinamide. Nicotinamide-beta-riboside + Orthophosphate <=> Nicotinamide + alpha-D-Ribose 1-phosphate (R02294, EC 2.4.2.1). Catalysed by purine-nucleoside phosphorylase: deoD.
  Nicotinamide-beta-riboside <=> Nicotinamide D-ribonucleotide. Nicotinamide D-ribonucleotide + H2O <=> Nicotinamide-beta-riboside + Orthophosphate (R02323, EC 3.1.3.5). Catalysed by 5'-nucleotidase: OJ965_15760; 5'/3'-nucleotidase: surE; 5'-nucleotidase / UDP-sugar diphosphatase: ushA.
  Nicotinamide D-ribonucleotide <=> NAD+. NAD+ + H2O <=> AMP + Nicotinamide D-ribonucleotide (R00103, EC 3.6.1.22, 3.6.1.9). Catalysed by NAD+ diphosphatase: nudC; nucleoside triphosphate diphosphatase: mazG.
  Nicotinamide D-ribonucleotide <=> NAD+. ATP + Nicotinamide D-ribonucleotide <=> Diphosphate + NAD+ (R00137, EC 2.7.7.1, 2.7.7.18). Catalysed by nicotinate-nucleotide adenylyltransferase: nadD; HTH-type transcriptional regulator, transcriptional repressor of NAD biosynthesis genes: nadR.
  Nicotinamide D-ribonucleotide <=> Nicotinate D-ribonucleotide. Nicotinamide D-ribonucleotide + H2O <=> Nicotinate D-ribonucleotide + Ammonia (R02322, EC 3.5.1.42). Catalysed by nicotinamide-nucleotide amidase: pncC (OJ965_06725).
  Nicotinamide-beta-riboside <=> Nicotinamide D-ribonucleotide. ATP + Nicotinamide-beta-riboside <=> ADP + Nicotinamide D-ribonucleotide (R02324, EC 2.7.1.22). Catalysed by HTH-type transcriptional regulator, transcriptional repressor of NAD biosynthesis genes: nadR.
  L-Rhamnose <=> L-Rhamnulose (R02437, EC 5.3.1.14). Catalysed by L-rhamnose isomerase: OJ965_11565.
  L-Rhamnulose <=> L-Rhamnulose 1-phosphate. ATP + L-Rhamnulose <=> ADP + L-Rhamnulose 1-phosphate (R03014, EC 2.7.1.5). Catalysed by rhamnulokinase: rhaB.
  L-Rhamnulose 1-phosphate <=> Glycerone phosphate. L-Rhamnulose 1-phosphate <=> Glycerone phosphate + (S)-Lactaldehyde (R02263, EC 4.1.2.19). Catalysed by rhamnulose-1-phosphate aldolase: rhaD.
  Deoxycytidine <=> Deoxyuridine. Deoxycytidine + H2O <=> Deoxyuridine + Ammonia (R02485, EC 3.5.4.5). Catalysed by cytidine deaminase: cdd.
  Deoxyuridine <=> dUMP. ATP + Deoxyuridine <=> ADP + dUMP (R02099, EC 2.7.1.21). Catalysed by thymidine kinase: tdk.
  Deoxyuridine <=> dUMP. dUMP + H2O <=> Deoxyuridine + Orthophosphate (R02102, EC 3.1.3.5, 3.1.3.89, 3.1.3.-). Catalysed by 5'-nucleotidase: OJ965_15760; 5'/3'-nucleotidase: surE; 5'-deoxynucleotidase: yfbR; pyrimidine 5'-nucleotidase: yjjG; 5'-nucleotidase / UDP-sugar diphosphatase: ushA.
  Deoxyuridine <=> Uracil. Deoxyuridine + Orthophosphate <=> Uracil + 2-Deoxy-D-ribose 1-phosphate (R02484, EC 2.4.2.3, 2.4.2.4, 2.4.2.1). Catalysed by uridine phosphorylase: udp; thymidine phosphorylase: deoA; purine-nucleoside phosphorylase: deoD.
  (R)-Lactaldehyde <=> Methylglyoxal. (R)-Lactaldehyde + NAD+ <=> Methylglyoxal + NADH + H+ (R02527, EC 1.1.1.79). Catalysed by glyoxylate/hydroxypyruvate reductase: OJ965_09500, ghrA.
  (R)-S-Lactoylglutathione <=> Methylglyoxal. (R)-S-Lactoylglutathione <=> Glutathione + Methylglyoxal (R02530, EC 4.4.1.5). Catalysed by lactoylglutathione lyase: gloA (OJ965_12580).
  Mannitol <=> D-Mannitol 1-phosphate. Protein N(pi)-phospho-L-histidine + Mannitol <=> Protein histidine + D-Mannitol 1-phosphate (R02704, EC 2.7.1.197). Catalysed by mannitol PTS system EIICBA or EIICB component: OJ965_20420.
  beta-D-Fructose 6-phosphate <=> alpha-D-Glucose 6-phosphate. alpha-D-Glucose 6-phosphate <=> beta-D-Fructose 6-phosphate (R02740, EC 5.3.1.9). Catalysed by glucose-6-phosphate isomerase: pgi.
  2-Deoxy-D-ribose 1-phosphate <=> 2-Deoxy-D-ribose 5-phosphate (R02749, EC 5.4.2.7). Catalysed by phosphopentomutase: deoB.
  2-Deoxy-D-ribose 5-phosphate <=> D-Glyceraldehyde 3-phosphate. 2-Deoxy-D-ribose 5-phosphate <=> D-Glyceraldehyde 3-phosphate + Acetaldehyde (R01066, EC 4.1.2.4). Catalysed by deoxyribose-phosphate aldolase: deoC (OJ965_05885).
  2-Deoxy-D-ribose 5-phosphate <=> Deoxyribose. 2-Deoxy-D-ribose 5-phosphate + ADP <=> Deoxyribose + ATP (R02750, EC 2.7.1.15). Catalysed by ribokinase: rbsK, OJ965_07045, OJ965_11880, OJ965_18510.
  3-Oxoacyl-[acyl-carrier protein] <=> (3R)-3-Hydroxyacyl-[acyl-carrier protein]. (3R)-3-Hydroxyacyl-[acyl-carrier protein] + NADP+ <=> 3-Oxoacyl-[acyl-carrier protein] + NADPH + H+ (R02767, EC 1.1.1.100). Catalysed by 3-oxoacyl-[acyl-carrier protein] reductase: fabG, OJ965_14140, OJ965_18710.
  (3R)-3-Hydroxyacyl-[acyl-carrier protein] <=> trans-2,3-Dehydroacyl-[acyl-carrier protein]. (3R)-3-Hydroxyacyl-[acyl-carrier protein] <=> trans-2,3-Dehydroacyl-[acyl-carrier protein] + H2O (R10208, EC 4.2.1.59). Catalysed by 3-hydroxyacyl-[acyl-carrier protein] dehydratase / trans-2-decenoyl-[acyl-carrier protein] isomerase: fabA; 3-hydroxyacyl-[acyl-carrier-protein] dehydratase: fabZ.
  UDP-N-acetylmuramoyl-L-alanine <=> UDP-N-acetylmuramoyl-L-alanyl-D-glutamate. ATP + UDP-N-acetylmuramoyl-L-alanine + D-Glutamate <=> ADP + Orthophosphate + UDP-N-acetylmuramoyl-L-alanyl-D-glutamate (R02783, EC 6.3.2.9). Catalysed by UDP-N-acetylmuramoylalanine--D-glutamate ligase: murD (OJ965_17730).
  UDP-N-acetylmuramoyl-L-alanyl-gamma-D-glutamyl-L-lysine <=> UDPMurNAc(oyl-L-Ala-D-gamma-Glu-L-Lys-D-Ala-D-Ala). ATP + UDP-N-acetylmuramoyl-L-alanyl-gamma-D-glutamyl-L-lysine + D-Alanyl-D-alanine <=> ADP + Orthophosphate + UDPMurNAc(oyl-L-Ala-D-gamma-Glu-L-Lys-D-Ala-D-Ala) (R04573, EC 6.3.2.10). Catalysed by UDP-N-acetylmuramoyl-tripeptide--D-alanyl-D-alanine ligase: murF.
  UDPMurNAc(oyl-L-Ala-D-gamma-Glu-L-Lys-D-Ala-D-Ala) <=> MurAc(oyl-L-Ala-D-gamma-Glu-L-Lys-D-Ala-D-Ala)-diphospho-undecaprenol. UDPMurNAc(oyl-L-Ala-D-gamma-Glu-L-Lys-D-Ala-D-Ala) + di-trans,poly-cis-Undecaprenyl phosphate <=> UMP + MurAc(oyl-L-Ala-D-gamma-Glu-L-Lys-D-Ala-D-Ala)-diphospho-undecaprenol (R05629, EC 2.7.8.13). Catalysed by phospho-N-acetylmuramoyl-pentapeptide-transferase: mraY.
  MurAc(oyl-L-Ala-D-gamma-Glu-L-Lys-D-Ala-D-Ala)-diphospho-undecaprenol <=> Undecaprenyl-diphospho-N-acetylmuramoyl-(N-acetylglucosamine)-L-alanyl-gamma-D-glutamyl-L-lysyl-D-alanyl-D-alanine. MurAc(oyl-L-Ala-D-gamma-Glu-L-Lys-D-Ala-D-Ala)-diphospho-undecaprenol + UDP-N-acetyl-alpha-D-glucosamine <=> Undecaprenyl-diphospho-N-acetylmuramoyl-(N-acetylglucosamine)-L-alanyl-gamma-D-glutamyl-L-lysyl-D-alanyl-D-alanine + UDP (R05662, EC 2.4.1.227). Catalysed by UDP-N-acetylglucosamine--N-acetylmuramyl-(pentapeptide) pyrophosphoryl-undecaprenol N-acetylglucosamine transferase: murG.
  XTP <=> Xanthosine 5'-phosphate. XTP + H2O <=> Xanthosine 5'-phosphate + Diphosphate (R02720, EC 3.6.1.66). Catalysed by XTP/dITP diphosphohydrolase: OJ965_01220, OJ965_06045.
  Pantetheine <=> Pantetheine 4'-phosphate. ATP + Pantetheine <=> ADP + Pantetheine 4'-phosphate (R02971, EC 2.7.1.33). Catalysed by type I pantothenate kinase: coaA.
  UDP-N-acetylmuramoyl-L-alanine <=> UDP-N-acetylmuramate. ATP + UDP-N-acetylmuramate + L-Alanine <=> ADP + Orthophosphate + UDP-N-acetylmuramoyl-L-alanine (R03193, EC 6.3.2.8). Catalysed by UDP-N-acetylmuramate--alanine ligase: murC (OJ965_17715).
  O-Acetyl-L-homoserine <=> L-Cystathionine. O-Acetyl-L-homoserine + L-Cysteine <=> L-Cystathionine + Acetate (R03217, EC 2.5.1.48). Catalysed by cystathionine gamma-synthase: metB.
  4-Trimethylammoniobutanal <=> 4-Trimethylammoniobutanoate. 4-Trimethylammoniobutanal + NAD+ + H2O <=> 4-Trimethylammoniobutanoate + NADH + H+ (R03283, EC 1.2.1.3). Catalysed by aldehyde dehydrogenase (NAD+): OJ965_09455.
  2-Carboxy-2,5-dihydro-5-oxofuran-2-acetate <=> 2-Oxo-2,3-dihydrofuran-5-acetate. 2-Carboxy-2,5-dihydro-5-oxofuran-2-acetate <=> 2-Oxo-2,3-dihydrofuran-5-acetate + CO2 (R03470, EC 4.1.1.44). Catalysed by 4-carboxymuconolactone decarboxylase: OJ965_00225.
  2',3'-Cyclic AMP <=> 3'-AMP. 2',3'-Cyclic AMP + H2O <=> 3'-AMP (R03537, EC 3.1.4.16). Catalysed by 2',3'-cyclic-nucleotide 2'-phosphodiesterase / 3'-nucleotidase: OJ965_05235.
  3'-AMP <=> Adenosine. 3'-AMP + H2O <=> Adenosine + Orthophosphate (R01562, EC 3.1.3.6). Catalysed by 2',3'-cyclic-nucleotide 2'-phosphodiesterase / 3'-nucleotidase: OJ965_05235; 5'/3'-nucleotidase: surE.
  2',3'-Cyclic UMP <=> 3'-UMP. 2',3'-Cyclic UMP + H2O <=> 3'-UMP (R03538, EC 3.1.4.16). Catalysed by 2',3'-cyclic-nucleotide 2'-phosphodiesterase / 3'-nucleotidase: OJ965_05235.
  3'-UMP <=> Uridine. 3'-UMP + H2O <=> Uridine + Orthophosphate (R01877, EC 3.1.3.6). Catalysed by 2',3'-cyclic-nucleotide 2'-phosphodiesterase / 3'-nucleotidase: OJ965_05235; 5'/3'-nucleotidase: surE.
  Carbamate <=> Carbamoyl phosphate. ATP + Carbamate <=> ADP + Carbamoyl phosphate (R01395, EC 6.3.5.5). Catalysed by carbamoyl-phosphate synthase large subunit: carB; carbamoyl-phosphate synthase small subunit: carA.
  D-Allose <=> D-Allose 6-phosphate. ATP + D-Allose <=> ADP + D-Allose 6-phosphate (R03576, EC 2.7.1.55). Catalysed by allose kinase: alsK (OJ965_07050).
  D-Allulose 6-phosphate <=> D-Fructose 6-phosphate (R09031, EC 5.1.3.-). Catalysed by D-allulose-6-phosphate 3-epimerase: alsE (OJ965_07055).
  L-Selenocysteine <=> L-Alanine + Hydrogen selenide. L-Selenocysteine + Reduced acceptor <=> Hydrogen selenide + L-Alanine + Acceptor (R03599, EC 4.4.1.16). Catalysed by cysteine desulfurase / selenocysteine lyase: sufS (OJ965_12670).
  Selenophosphoric acid <=> L-Selenocysteinyl-tRNA(Sec). L-Seryl-tRNA(Sec) + Selenophosphoric acid <=> L-Selenocysteinyl-tRNA(Sec) + Orthophosphate (R08219, EC 2.9.1.1). Catalysed by L-seryl-tRNA(Ser) seleniumtransferase: OJ965_05350.
  Linoleate <=> Phosphatidylcholine. Phosphatidylcholine + H2O <=> 1-Acyl-sn-glycero-3-phosphocholine + Linoleate (R07064, EC 3.1.1.4). Catalysed by phospholipase A1/A2: pldA.
  Glutaminyl-tRNA <=> L-Glutamine. ATP + L-Glutamine + tRNA(Gln) <=> AMP + Diphosphate + Glutaminyl-tRNA (R03652, EC 6.1.1.18). Catalysed by glutaminyl-tRNA synthetase: glnS (OJ965_15735).
  Phylloquinone <=> Phylloquinol. Phylloquinone + NADH + H+ <=> Phylloquinol + NAD+ (R03816, EC 1.6.5.2). Catalysed by NAD(P)H dehydrogenase (quinone): OJ965_01800; NAD(P)H dehydrogenase (quinone): wrbA; NAD(P)H dehydrogenase (quinone): OJ965_05945.
  Glutaminyl-tRNA <=> L-Glutamyl-tRNA(Gln). Glutaminyl-tRNA + L-Glutamate + Orthophosphate + ADP <=> L-Glutamyl-tRNA(Gln) + L-Glutamine + ATP + H2O (R03905, EC 6.3.5.7). Catalysed by aspartyl-tRNA(Asn)/glutamyl-tRNA(Gln) amidotransferase subunit A: OJ965_01610, OJ965_09555.
  2',3'-Cyclic CMP <=> 3'-CMP. 2',3'-Cyclic CMP + H2O <=> 3'-CMP (R03929, EC 3.1.4.16). Catalysed by 2',3'-cyclic-nucleotide 2'-phosphodiesterase / 3'-nucleotidase: OJ965_05235.
  3'-CMP <=> Cytidine. 3'-CMP + H2O <=> Cytidine + Orthophosphate (R02370, EC 3.1.3.6). Catalysed by 2',3'-cyclic-nucleotide 2'-phosphodiesterase / 3'-nucleotidase: OJ965_05235; 5'/3'-nucleotidase: surE.
  3-Hydroxyisovaleryl-CoA <=> 3-Methylcrotonyl-CoA. 3-Hydroxyisovaleryl-CoA <=> 3-Methylcrotonyl-CoA + H2O (R04137, EC 4.2.1.17). Catalysed by 3-hydroxyacyl-CoA dehydrogenase / enoyl-CoA hydratase / 3-hydroxybutyryl-CoA epimerase: fadJ; 3-hydroxyacyl-CoA dehydrogenase / enoyl-CoA hydratase / 3-hydroxybutyryl-CoA epimerase / enoyl-CoA isomerase: fadB.
  (2S,3S)-3-Hydroxy-2-methylbutanoyl-CoA <=> 2-Methylacetoacetyl-CoA. (2S,3S)-3-Hydroxy-2-methylbutanoyl-CoA + NAD+ <=> 2-Methylacetoacetyl-CoA + NADH + H+ (R04203, EC 1.1.1.35). Catalysed by 3-hydroxyacyl-CoA dehydrogenase / enoyl-CoA hydratase / 3-hydroxybutyryl-CoA epimerase: fadJ; 3-hydroxyacyl-CoA dehydrogenase / enoyl-CoA hydratase / 3-hydroxybutyryl-CoA epimerase / enoyl-CoA isomerase: fadB.
  (2S,3S)-3-Hydroxy-2-methylbutanoyl-CoA <=> 2-Methylbut-2-enoyl-CoA. (2S,3S)-3-Hydroxy-2-methylbutanoyl-CoA <=> 2-Methylbut-2-enoyl-CoA + H2O (R04204, EC 4.2.1.17). Catalysed by 3-hydroxyacyl-CoA dehydrogenase / enoyl-CoA hydratase / 3-hydroxybutyryl-CoA epimerase: fadJ; 3-hydroxyacyl-CoA dehydrogenase / enoyl-CoA hydratase / 3-hydroxybutyryl-CoA epimerase / enoyl-CoA isomerase: fadB.
  5-Hydroxyindoleacetaldehyde <=> 5-Hydroxyindoleacetate. 5-Hydroxyindoleacetaldehyde + NAD+ + H2O <=> 5-Hydroxyindoleacetate + H+ + NADH (R04903, EC 1.2.1.3). Catalysed by aldehyde dehydrogenase (NAD+): OJ965_09455.
  L-Selenocysteine <=> L-Selenocystathionine. O-Phosphorylhomoserine + L-Selenocysteine <=> L-Selenocystathionine + Orthophosphate (R04944, EC 2.5.1.48). Catalysed by cystathionine gamma-synthase: metB.
  L-Selenocystathionine <=> Selenohomocysteine. L-Selenocystathionine + H2O <=> Selenohomocysteine + Ammonia + Pyruvate (R04941, EC 4.4.1.13). Catalysed by cysteine-S-conjugate beta-lyase: metC; cysteine-S-conjugate beta-lyase: OJ965_10285.
  Selenohomocysteine <=> L-Selenomethionine. Selenohomocysteine + 5-Methyltetrahydropteroyltri-L-glutamate <=> L-Selenomethionine + Tetrahydropteroyltri-L-glutamate (R09365, EC 2.1.1.13, 2.1.1.14). Catalysed by 5-methyltetrahydrofolate--homocysteine methyltransferase: metH; 5-methyltetrahydropteroyltriglutamate--homocysteine methyltransferase: OJ965_02020, metE.
  L-Selenomethionine <=> Methaneselenol. L-Selenomethionine + H2O <=> Methaneselenol + Ammonia + 2-Oxobutanoate (R04770, EC 4.4.1.11). Catalysed by methionine-gamma-lyase: OJ965_17490.
  L-Selenomethionine <=> Selenomethionyl-tRNA(Met). ATP + L-Selenomethionine + tRNA(Met) <=> AMP + Diphosphate + Selenomethionyl-tRNA(Met) (R04773, EC 6.1.1.10). Catalysed by methionyl-tRNA synthetase: metG (OJ965_08855).
  L-Selenocysteine <=> L-Selenocystathionine. O-Succinyl-L-homoserine + L-Selenocysteine <=> L-Selenocystathionine + Succinate (R04946, EC 2.5.1.48). Catalysed by cystathionine gamma-synthase: metB.
  2',3'-Cyclic GMP <=> Guanosine 3'-phosphate. 2',3'-Cyclic GMP + H2O <=> Guanosine 3'-phosphate (R05135, EC 3.1.4.16). Catalysed by 2',3'-cyclic-nucleotide 2'-phosphodiesterase / 3'-nucleotidase: OJ965_05235.
  Guanosine 3'-phosphate <=> Guanosine. Guanosine 3'-phosphate + H2O <=> Guanosine + Orthophosphate (R02148, EC 3.1.3.6). Catalysed by 2',3'-cyclic-nucleotide 2'-phosphodiesterase / 3'-nucleotidase: OJ965_05235; 5'/3'-nucleotidase: surE.
  trans-3-Chloroacrylic acid <=> trans-3-Chloroallyl aldehyde. trans-3-Chloroallyl aldehyde + H2O <=> trans-3-Chloroacrylic acid + 2 H+ (R05237, EC 1.2.1.3). Catalysed by aldehyde dehydrogenase (NAD+): OJ965_09455.
  trans-3-Chloroallyl aldehyde <=> trans-3-Chloro-2-propene-1-ol. trans-3-Chloro-2-propene-1-ol + NAD+ <=> trans-3-Chloroallyl aldehyde + NADH + H+ (R05233, EC 1.1.1.1). Catalysed by S-(hydroxymethyl)glutathione dehydrogenase / alcohol dehydrogenase: OJ965_08785; acetaldehyde dehydrogenase / alcohol dehydrogenase: adhE; alcohol dehydrogenase, propanol-preferring: adhP.
  cis-3-Chloroacrylic acid <=> cis-3-Chloroallyl aldehyde. cis-3-Chloroallyl aldehyde + H2O <=> cis-3-Chloroacrylic acid + 2 H+ (R05238, EC 1.2.1.3). Catalysed by aldehyde dehydrogenase (NAD+): OJ965_09455.
  cis-3-Chloroallyl aldehyde <=> cis-3-Chloro-2-propene-1-ol. cis-3-Chloro-2-propene-1-ol + NAD+ <=> cis-3-Chloroallyl aldehyde + NADH + H+ (R05234, EC 1.1.1.1). Catalysed by S-(hydroxymethyl)glutathione dehydrogenase / alcohol dehydrogenase: OJ965_08785; acetaldehyde dehydrogenase / alcohol dehydrogenase: adhE; alcohol dehydrogenase, propanol-preferring: adhP.
  Chloroacetic acid <=> Chloroacetaldehyde. Chloroacetaldehyde + NAD+ + H2O <=> Chloroacetic acid + NADH + H+ (R05286, EC 1.2.1.3). Catalysed by aldehyde dehydrogenase (NAD+): OJ965_09455.
  Chloroacetic acid <=> Glycolate. Chloroacetic acid + H2O <=> Glycolate + Hydrochloric acid (R05287, EC 3.8.1.2). Catalysed by 2-haloacid dehalogenase: OJ965_09460, OJ965_20730.
  cis-2-Chloro-4-carboxymethylenebut-2-en-1,4-olide <=> 2-Chloromaleylacetate. cis-2-Chloro-4-carboxymethylenebut-2-en-1,4-olide + H2O <=> 2-Chloromaleylacetate (R05511, EC 3.1.1.45). Catalysed by carboxymethylenebutenolidase: OJ965_19985.
  Biuret <=> Urea-1-carboxylate. Biuret + H2O <=> Urea-1-carboxylate + Ammonia (R05563, EC 3.5.1.84). Catalysed by biuret amidohydrolase: OJ965_09565.
  D-Arabitol <=> D-Xylulose. D-Arabitol + NAD+ <=> D-Xylulose + NADH + H+ (R05604, EC 1.1.1.11). Catalysed by D-arabinitol 4-dehydrogenase: OJ965_08335.
  D-Galactarate <=> 5-Dehydro-4-deoxy-D-glucarate. D-Galactarate <=> 5-Dehydro-4-deoxy-D-glucarate + H2O (R05608, EC 4.2.1.42). Catalysed by galactarate dehydratase: garD (OJ965_06505).
  Reduced riboflavin <=> Riboflavin. Reduced riboflavin + NADP+ <=> Riboflavin + NADPH + H+ (R05707, EC 1.5.1.41). Catalysed by NAD(P)H-flavin reductase: fre.
  L-Allothreonine <=> Glycine. L-Allothreonine <=> Glycine + Acetaldehyde (R06171, EC 4.1.2.48). Catalysed by threonine aldolase: ltaE.
  (R,R)-Tartaric acid <=> 2-Hydroxy-3-oxosuccinate. (R,R)-Tartaric acid + NAD+ <=> 2-Hydroxy-3-oxosuccinate + NADH + H+ (R06180, EC 1.1.1.93). Catalysed by tartrate dehydrogenase/decarboxylase / D-malate dehydrogenase: OJ965_19195.
  1-(1-Alkenyl)-sn-glycero-3-phosphoethanolamine <=> O-1-Alk-1-enyl-2-acyl-sn-glycero-3-phosphoethanolamine. O-1-Alk-1-enyl-2-acyl-sn-glycero-3-phosphoethanolamine + H2O <=> 1-(1-Alkenyl)-sn-glycero-3-phosphoethanolamine + Carboxylate (R07379, EC 3.1.1.4). Catalysed by phospholipase A1/A2: pldA.
  4-Fluoromuconolactone <=> 2-Maleylacetate. 4-Fluoromuconolactone + H2O <=> 2-Maleylacetate + Hydrofluoric acid (R08121, EC 3.1.1.45). Catalysed by carboxymethylenebutenolidase: OJ965_19985.
  Ethanol <=> Acetaldehyde. Ethanol + Ubiquinone <=> Acetaldehyde + Ubiquinol (R09479, EC 1.1.5.5). Catalysed by alcohol dehydrogenase (quinone), cytochrome c subunit: OJ965_19320.
  Reduced riboflavin <=> Riboflavin. Reduced riboflavin + NAD+ <=> Riboflavin + NADH + H+ (R09750, EC 1.5.1.41). Catalysed by NAD(P)H-flavin reductase: fre.
  1D-chiro-Inositol <=> 1-Keto-D-chiro-inositol. 1D-chiro-Inositol + NAD+ <=> 1-Keto-D-chiro-inositol + NADH + H+ (R09951, EC 1.1.1.369). Catalysed by myo-inositol 2-dehydrogenase / D-chiro-inositol 1-dehydrogenase: OJ965_01645, OJ965_04010.
  1-Keto-D-chiro-inositol <=> 2,4,6/3,5-Pentahydroxycyclohexanone (R09952, EC 5.3.99.11). Catalysed by 2-keto-myo-inositol isomerase: OJ965_03980.
  Linamarin <=> Acetone cyanohydrin. Linamarin + H2O <=> Acetone cyanohydrin + beta-D-Glucose (R10040, EC 3.2.1.21). Catalysed by beta-glucosidase: bglX.
  Propane-1,2-diol <=> Hydroxyacetone. Propane-1,2-diol + NAD+ <=> Hydroxyacetone + NADH + H+ (R10717, EC 1.1.1.6). Catalysed by glycerol dehydrogenase: OJ965_10305.
  L-Allothreonine <=> L-2-Amino-3-oxobutanoic acid. L-Allothreonine + NADP+ <=> L-2-Amino-3-oxobutanoic acid + NADPH + H+ (R10851, EC 1.1.1.381). Catalysed by 3-hydroxy acid dehydrogenase / malonic semialdehyde reductase: ydfG.
  (S)-2-Aminobutanoate <=> 2-Oxobutanoate. (S)-2-Aminobutanoate + 2-Oxoglutarate <=> 2-Oxobutanoate + L-Glutamate (R10991, EC 2.6.1.42). Catalysed by branched-chain amino acid aminotransferase: OJ965_03560.
  (S)-2-Aminobutanoate <=> gamma-L-Glutamyl-L-2-aminobutyrate. ATP + L-Glutamate + (S)-2-Aminobutanoate <=> ADP + Orthophosphate + gamma-L-Glutamyl-L-2-aminobutyrate (R10993, EC 6.3.2.2). Catalysed by glutamate---cysteine ligase: gshA.
  gamma-L-Glutamyl-L-2-aminobutyrate <=> Ophthalmate. ATP + gamma-L-Glutamyl-L-2-aminobutyrate + Glycine <=> ADP + Orthophosphate + Ophthalmate (R10994, EC 6.3.2.3). Catalysed by glutathione synthase: gshB.
  Oxamate <=> Oxalate. Oxamate + H2O <=> Oxalate + Ammonia (R11617, EC 3.5.1.126). Catalysed by oxamate amidohydrolase: OJ965_17065.
  H. pylori KDO2-lipid IVA <=> Stearoyl-KDO2-lipid IVA. Octadecanoyl-[acyl-carrier protein] + H. pylori KDO2-lipid IVA <=> Stearoyl-KDO2-lipid IVA + Acyl-carrier protein (R12193, EC 2.3.1.-). Catalysed by Kdo2-lipid IVA lauroyltransferase/acyltransferase: OJ965_14080.
  Acyl-[acyl-carrier protein] <=> Acyl phosphate. Acyl-[acyl-carrier protein] + Orthophosphate <=> Acyl phosphate + Acyl-carrier protein (R12240, EC 2.3.1.274). Catalysed by phosphate acyltransferase: plsX (OJ965_13910).
  Daidzin <=> Daidzein. Daidzin + H2O <=> Daidzein + beta-D-Glucose (R13051, EC 3.2.1.21). Catalysed by beta-glucosidase: bglX.
  Acyl-[acyl-carrier protein] + Malonyl-[acyl-carrier protein] <=> 3-Oxoacyl-[acyl-carrier protein] + CO2 + Acyl-carrier protein (R02768, EC 2.3.1.179, 2.3.1.41). Catalysed by 3-oxoacyl-[acyl-carrier-protein] synthase I: fabB, OJ965_14150; 3-oxoacyl-[acyl-carrier-protein] synthase II: fabF, OJ965_14135.

Other genes on the map
  cydX (OJ965_15580): cytochrome bd-I oxidase subunit CydX [K00424; EC 7.1.1.7]
  atpB (OJ965_02810): F0F1 ATP synthase subunit A [K02108]
  atpF (OJ965_02800): F0F1 ATP synthase subunit B [K02109]
  atpE (OJ965_02805): F0F1 ATP synthase subunit C [K02110]
  atpA (OJ965_02790): F0F1 ATP synthase subunit alpha [K02111; EC 7.1.2.2, 7.2.2.1]
  atpD (OJ965_02780): F0F1 ATP synthase subunit beta [K02112; EC 7.1.2.2, 7.2.2.1]
  atpH (OJ965_02795): F0F1 ATP synthase subunit delta [K02113]
  OJ965_02775: F0F1 ATP synthase subunit epsilon [K02114]
  atpG (OJ965_02785): F0F1 ATP synthase subunit gamma [K02115]
  OJ965_16475: cytochrome o ubiquinol oxidase subunit III [K02299]
  OJ965_16480: cytochrome o ubiquinol oxidase subunit IV [K02300]
  nagB (OJ965_15745): glucosamine-6-phosphate deaminase [K02564; EC 3.5.99.6]
  OJ965_06095: glycosyltransferase [K02840; EC 2.4.1.-]
  rfaC (OJ965_03195): lipopolysaccharide heptosyltransferase RfaC [K02841; EC 2.4.99.23]
  rfaF (OJ965_03200): ADP-heptose--LPS heptosyltransferase RfaF [K02843; EC 2.4.99.24]
  OJ965_06100: O-antigen ligase family protein [K02847; EC 2.4.99.26]
  rfaQ (OJ965_03175): putative lipopolysaccharide heptosyltransferase III [K02849; EC 2.4.99.25]
  OJ965_17750: peptidoglycan glycosyltransferase FtsI [K03587; EC 3.4.16.4]
  OJ965_18635: penicillin-binding transpeptidase domain-containing protein [K03587; EC 3.4.16.4]
  mtgA (OJ965_18990): monofunctional biosynthetic peptidoglycan transglycosylase [K03814; EC 2.4.99.28]
  OJ965_13810: NAD(P)/FAD-dependent oxidoreductase [K03885; EC 1.6.5.9]
  mrcB (OJ965_17410): bifunctional glycosyl transferase/transpeptidase [K05365; EC 2.4.99.28, 3.4.16.4]
  mrcA (OJ965_04390): peptidoglycan glycosyltransferase/peptidoglycan DD-transpeptidase MrcA [K05366; EC 2.4.99.28, 3.4.16.4]
  mrdA (OJ965_05905): penicillin-binding protein 2 [K05515; EC 3.4.16.4]
  mrdA (OJ965_15890): peptidoglycan DD-transpeptidase MrdA [K05515; EC 3.4.16.4]
  dacD (OJ965_09265): serine-type D-Ala-D-Ala carboxypeptidase DacD [K07258; EC 3.4.16.4]
  OJ965_14930: serine hydrolase [K07258; EC 3.4.16.4]
  dacA (OJ965_15905): D-alanyl-D-alanine carboxypeptidase DacA [K07258; EC 3.4.16.4]
  dacB (OJ965_18805): serine-type D-Ala-D-Ala carboxypeptidase [K07259; EC 3.4.16.4, 3.4.21.-]

Modules complete in this genome
  Valine/isoleucine biosynthesis, pyruvate => valine / 2-oxobutanoate => isoleucine (M00019)
  Serine biosynthesis, glycerate-3P => serine (M00020)
  Cysteine biosynthesis, serine => cysteine (M00021)
  Shikimate pathway, phosphoenolpyruvate + erythrose-4P => chorismate (M00022)
  Phenylalanine biosynthesis, chorismate => phenylpyruvate => phenylalanine (M00024)
  Tyrosine biosynthesis, chorismate => HPP => tyrosine (M00025)
  Riboflavin biosynthesis, plants and bacteria, GTP => riboflavin/FMN/FAD (M00125)
  Tetrahydrofolate biosynthesis, GTP => THF (M00126)
  C10-C20 isoprenoid biosynthesis, bacteria (M00364)
  Histidine biosynthesis, PRPP => histidine (M00026)
  Ornithine biosynthesis, glutamate => ornithine (M00028)
  De novo purine biosynthesis, PRPP + glutamine => IMP (M00048)
  Adenine ribonucleotide biosynthesis, IMP => ADP,ATP (M00049)
  Guanine ribonucleotide biosynthesis, IMP => GDP,GTP (M00050)
  De novo pyrimidine biosynthesis, glutamine (+ PRPP) => UMP (M00051)
  Pyrimidine ribonucleotide biosynthesis, UMP => UDP/UTP,CDP/CTP (M00052)
  Deoxyribonucleotide biosynthesis, ADP/GDP/CDP/UDP => dATP/dGTP/dCTP/dUTP (M00053)
  Methionine salvage pathway (M00034)
  beta-Oxidation, acyl-CoA synthesis (M00086)
  Polyamine biosynthesis, arginine => agmatine => putrescine => spermidine (M00133)
  KDO2-lipid A biosynthesis, Raetz pathway, LpxL-LpxM type (M00060)
  Glucuronate degradation, glucuronate => pyruvate + glyceraldehyde-3P (M00061)
  CMP-KDO biosynthesis, ribulose-5P => CMP-KDO (M00063)
  ADP-LDmanHep biosynthesis, sedoheptulose-7P => ADP-LDmanHep (M00064)
  Cytochrome bd ubiquinol oxidase (M00153)
  Histidine degradation, histidine => N-formiminoglutamate => glutamate (M00045)
  NADH:quinone oxidoreductase, prokaryotes (M00144)
  Succinate dehydrogenase, prokaryotes (M00149)
  Citrate cycle, first carbon oxidation, oxaloacetate => 2-oxoglutarate (M00010)
  Citrate cycle, second carbon oxidation, 2-oxoglutarate => oxaloacetate (M00011)
  Glyoxylate cycle (M00012)
  Glycolysis, core module involving three-carbon compounds (M00002)
  Gluconeogenesis, oxaloacetate => fructose-6P (M00003)
  Pentose phosphate pathway (Pentose phosphate cycle) (M00004)
  PRPP biosynthesis, ribose-5P => PRPP (M00005)
  Pentose phosphate pathway, oxidative phase, glucose-6P => ribulose-5P (M00006)
  Glycolysis (Embden-Meyerhof pathway), glucose => pyruvate (M00001)
  NAD biosynthesis, aspartate => quinolinate => NAD (M00115)
  Ubiquinone biosynthesis, prokaryotes, chorismate (+ polyprenyl-PP) => ubiquinol (M00117)
  Glutathione biosynthesis, glutamate => glutathione (M00118)
  Pantothenate biosynthesis, valine/L-aspartate => pantothenate (M00119)
  Pentose phosphate pathway, non-oxidative phase, fructose-6P => ribose-5P (M00007)
  Citrate cycle (TCA cycle, Krebs cycle) (M00009)
  Proline biosynthesis, glutamate => proline (M00015)
  Lysine biosynthesis, succinyl-DAP pathway, aspartate => lysine (M00016)
  Methionine biosynthesis, aspartate => homoserine => methionine (M00017)
  Threonine biosynthesis, aspartate => homoserine => threonine (M00018)
  Coenzyme A biosynthesis, pantothenate => CoA (M00120)
  Heme biosynthesis, plants and bacteria, glutamate => heme (M00121)
  Biotin biosynthesis, pimeloyl-ACP/CoA => biotin (M00123)
  Pyridoxal phosphate biosynthesis, erythrose-4P => pyridoxal-P (M00124)
  C5 isoprenoid biosynthesis, non-mevalonate pathway (M00096)
  Lycopene biosynthesis, geranylgeranyl-PP => lycopene (M00097)
  Assimilatory sulfate reduction, sulfate => H2S (M00176)
  UDP-Glc biosynthesis, Glc => UDP-Glc (M00549)
  Betaine biosynthesis, choline => betaine (M00555)
  Glycine cleavage system (M00621)
  Galactose degradation, Leloir pathway, galactose => alpha-D-glucose-1P (M00632)
  Und-P-alpha-L-Ara4N biosynthesis, UDP-Glc => UDP-L-Ara4FN => Und-P-alpha-L-Ara4N (M00761)
  Cytochrome o ubiquinol oxidase (M00417)
  Assimilatory nitrate reduction, nitrate => ammonia (M00531)
  UDP-Gal biosynthesis, Gal => UDP-Gal (M00554)
  Dissimilatory nitrate reduction, nitrate => ammonia (M00530)
  Trehalose biosynthesis, D-glucose-1P => trehalose (M00565)
  Isoleucine biosynthesis, threonine => 2-oxobutanoate => isoleucine (M00570)
  Pimeloyl-ACP biosynthesis, BioC-BioH pathway, malonyl-ACP => pimeloyl-ACP (M00572)
  Galacturonate degradation, bacteria, galacturonate => pyruvate + glyceraldehyde-3P (M00631)
  F-type ATPase, prokaryotes and chloroplasts (M00157)
  Phosphate acetyltransferase-acetate kinase pathway, acetyl-CoA => acetate (M00579)
  Leucine biosynthesis, 2-oxoisovalerate => 2-oxoisocaproate (M00432)
  Fatty acid biosynthesis, initiation (M00082)
  Fatty acid biosynthesis, elongation (M00083)
  CAM (Crassulacean acid metabolism), dark (M00168)
  Pyruvate oxidation, pyruvate => acetyl-CoA (M00307)
  beta-Oxidation (M00087)
  Phosphatidylethanolamine (PE) biosynthesis, PA => PS => PE (M00093)
  Arginine biosynthesis, ornithine => arginine (M00844)
  Siroheme biosynthesis, glutamyl-tRNA => siroheme (M00846)
  Glycogen degradation, glycogen => glucose-6P (M00855)
  Glycogen biosynthesis, glucose-1P => glycogen/starch (M00854)
  Arginine succinyltransferase pathway, arginine => glutamate (M00879)
  Lipoic acid biosynthesis, plants and bacteria, octanoyl-ACP => dihydrolipoyl-E2/H (M00881)
  Molybdenum cofactor biosynthesis, GTP => molybdenum cofactor (M00880)
  Pyrimidine deoxyribonucleotide biosynthesis, UDP => dTTP (M00938)
  Pyrimidine degradation, uracil => 3-hydroxypropanoate (M00939)
  Proline degradation, proline => glutamate (M00970)
  Guanine ribonucleotide degradation, GMP => Urate (M00959)
  UDP-GlcNAc biosynthesis, prokaryotes, Fru-6P => UDP-GlcNAc (M00909)
  Adenine ribonucleotide degradation, AMP => Urate (M00958)
  Thiamine salvage pathway, HMP/HET => TMP (M00899)
  UDP-MurNAc biosynthesis, Fru-6P => UDP-MurNAc (M00995)
  PreQ1 biosynthesis, GTP => 7-Aminomethyl-7-deazaguanine (M00988)
  UDP-GlcA/GalA biosynthesis, UDP-Glc => UDP-GlcA => UDP-GalA (M00999)
  UDP-ManNAcA biosynthesis, UDP-GlcNAc => UDP-ManNAcA (M01014)
  UDP-Galf biosynthesis, UDP-Glc => UDP-Galf (M01004)
  dTDP-D-Fuc4NAc biosynthesis, Glc-1P => dTDP-D-Fuc4NAc (M01025)
  Zeaxanthin biosynthesis, lycopene => beta-carotene => zeaxanthin (M01045)

Related pathways
  Glycolysis / Gluconeogenesis; Citrate cycle (TCA cycle); Pentose phosphate pathway; Pentose and glucuronate interconversions; Fructose and mannose metabolism; Galactose metabolism; Ascorbate and aldarate metabolism; Fatty acid biosynthesis; Fatty acid degradation; Mycolic acid biosynthesis; Ubiquinone and other terpenoid-quinone biosynthesis; Oxidative phosphorylation; Arginine biosynthesis; Purine metabolism; Pyrimidine metabolism; Alanine, aspartate and glutamate metabolism; Glycine, serine and threonine metabolism; Monobactam biosynthesis; Cysteine and methionine metabolism; Valine, leucine and isoleucine degradation; Valine, leucine and isoleucine biosynthesis; Lysine biosynthesis; Lysine degradation; Arginine and proline metabolism; Carbapenem biosynthesis; Histidine metabolism; Tyrosine metabolism; Phenylalanine metabolism; Chlorocyclohexane and chlorobenzene degradation; Benzoate degradation; Fluorobenzoate degradation; Tryptophan metabolism; Phenylalanine, tyrosine and tryptophan biosynthesis; Novobiocin biosynthesis; beta-Alanine metabolism; Taurine and hypotaurine metabolism; Phosphonate and phosphinate metabolism; Selenocompound metabolism; Cyanoamino acid metabolism; D-Amino acid metabolism; Glutathione metabolism; Starch and sucrose metabolism; Other glycan degradation; Amino sugar and nucleotide sugar metabolism; Streptomycin biosynthesis; Polyketide sugar unit biosynthesis; Acarbose and validamycin biosynthesis; Lipopolysaccharide biosynthesis; O-Antigen nucleotide sugar biosynthesis; O-Antigen repeat unit biosynthesis; Exopolysaccharide biosynthesis; Peptidoglycan biosynthesis; Teichoic acid biosynthesis; Glycerolipid metabolism; Inositol phosphate metabolism; Glycerophospholipid metabolism; Ether lipid metabolism; alpha-Linolenic acid metabolism; Pyruvate metabolism; Toluene degradation; Chloroalkane and chloroalkene degradation; Naphthalene degradation; Aminobenzoate degradation; Glyoxylate and dicarboxylate metabolism; Nitrotoluene degradation; Propanoate metabolism; Butanoate metabolism; C5-Branched dibasic acid metabolism; One carbon pool by folate; Methane metabolism; Carbon fixation by Calvin cycle; Other carbon fixation pathways; Thiamine metabolism; Riboflavin metabolism; Vitamin B6 metabolism; Nicotinate and nicotinamide metabolism; Pantothenate and CoA biosynthesis; Biotin metabolism; Lipoic acid metabolism; Folate biosynthesis; Atrazine degradation; Porphyrin metabolism; Terpenoid backbone biosynthesis; Carotenoid biosynthesis; Pinene, camphor and geraniol degradation; Nitrogen metabolism; Sulfur metabolism; Caprolactam degradation; Degradation of flavonoids; Biosynthesis of various plant secondary metabolites; Biosynthesis of unsaturated fatty acids; Biosynthesis of siderophore group nonribosomal peptides
